HT29 (SysBioChalmers/EnzymeConstrained_humanModels): Biotin metabolism
Organism: Homo sapiens
14 reactions and 4 genes.

- biocytin + H2O → biotin + lysine in the nucleus. HMR_7662 (EC 3.5.1.12), encoded by BTD.
- biocytin + H2O → biotin + lysine in the extracellular. HMR_7663 (EC 3.5.1.12), encoded by BTD.
- biocytin + H2O → biotin + lysine in the cytosol. HMR_7661 (EC 3.5.1.12), encoded by BTD.
- ATP + biotin + H+ → biotinyl-5-AMP + PPi in the cytosol. HMR_7668 (EC 6.3.4.9, 6.3.4.10, 6.3.4.11, 6.3.4.15), encoded by HLCS.
- apoC-lys + biotinyl-5-AMP → AMP + apoC-lys_btn + H+ in the cytosol. HMR_7670 (EC 6.3.4.9, 6.3.4.10, 6.3.4.11, 6.3.4.15), encoded by HLCS.
- apoC-lys_btn + H2O → m00185c + biocytin in the cytosol. HMR_7671 (EC 3.4.-.-), no gene assigned.
- m00185c + lysine → apoC-lys + H+ + H2O in the cytosol. HMR_7669, no gene assigned.
- apoC-lys_btn + ATP + HCO3- → ADP + carboxybiotin-carboxyl-carrier + H+ + Pi in the cytosol. HMR_7672 (EC 6.3.4.14), encoded by ACACB or ACACA.
- acetyl-CoA + carboxybiotin-carboxyl-carrier → apoC-lys_btn + malonyl-CoA in the cytosol. HMR_7673 (EC 6.4.1.2), encoded by ACACB or ACACA.
- lysine + m00185m → H+ + H2O + apoC-lys in the mitochondria. Apocarboxylase Formation, Mitochondrial, no gene assigned.
- apoC-lys + biotinyl-5-AMP → AMP + H+ + apoC-lys_btn in the mitochondria. Holocarboxylase Synthestase (Biotin Protein Ligase), Mitochondrial (EC 3.5.1.12), encoded by HLCS.
- H2O + apoC-lys_btn → m00185m + biocytin in the mitochondria. Proteolysis of ApoC-Lys-Biotin, Mitochondrial, no gene assigned.
- H2O + biocytin → lysine + biotin in the mitochondria. Biotinidase (Biotin), Mitochondrial (EC 3.5.1.12), encoded by BTD. PMID 12459313, 15059618.
- ATP + H+ + biotin → PPi + biotinyl-5-AMP in the mitochondria. Biotin-[Acetyl Coenzyme A-Carboxylase] Ligase, Mitochondrial (EC 6.3.4.15), encoded by HLCS. PMID 12459313, 7842009.